One subsystem of Burkholderia.gladioli_6_model (LanCong07/maize), a genome-scale metabolic model of Burkholderia gladioli: 25 reactions and 1 gene.
The model file names no subsystems; reactions are grouped by the subsystem or pathway that their identifiers have in BiGG, VMH, KEGG or MetaCyc, so a group may be only a fragment of its pathway.

1. Chloramphenicol transport via TolC system
   Chloramphenicol [periplasm] + H+ [periplasm] -> Chloramphenicol [extracellular space] + H+ [cytosol]
   Genes: bin2_fa_30

2. Doxorubicin transport via TolC system
   Doxorubicin [periplasm] + H+ [periplasm] -> Doxorubicin [extracellular space] + H+ [cytosol]
   Genes: bin2_fa_30

3. Fusidic acid transport via TolC system
   Fusidic acid [periplasm] + H+ [periplasm] -> Fusidic acid [extracellular space] + H+ [cytosol]
   Genes: bin2_fa_30

4. Tetracycline transport via TolC system
   H+ [periplasm] + Tetracycline [periplasm] -> H+ [cytosol] + Tetracycline [extracellular space]
   Genes: bin2_fa_30

5. Novobiocin transport via diffusion (extracellular to periplasm)
   Novobiocin [extracellular space] <-> Novobiocin [periplasm]
   Genes: none (spontaneous)

6. Novobiocin transport via TolC system
   H+ [periplasm] + Novobiocin [periplasm] -> H+ [cytosol] + Novobiocin [extracellular space]
   Genes: bin2_fa_30

Boundary reactions, extracellular space, both ways: 3-Methylbutanoic acid; Ampicillin; Trans-Cinnamate; Creatine cytosol; Creatinine; D-Lysine; 5-Methylcytosine; M-Xylene; P-methyltoluene; Toluene; Vanillin.

Boundary reactions, periplasm, both ways: Indole 3 acetate; 3 hydroxydecanoic acid; 3 Hydroxy 4Z decenic acid; 3 Hydroxyphenylbutanoic acid.

Boundary reactions, extracellular space, leaves the system: Myo-Inositol hexakisphosphate; 10 Phenyldecanoic acid; 9 Phenylnonanoic acid; 2 4 6 Trinitrotoluene.

Subsystem: Transport, Outer Membrane